One subsystem of Andres (Talon-Jost/SynCom), a genome-scale metabolic model of an organism or community that the file does not name: 3 reactions and 1 gene.

1. ATP:D-glucose 6-phosphotransferase, EC 2.7.1.1, 2.7.1.2
   D-Glucose + ATP => H+ + ADP + D-glucose-6-phosphate  (cytosol)
   Genes: gnl_DSMZ_unitig_0_quiver_consensus_5282915_5281983

2. ATP:beta-D-glucose 6-phosphotransferase, EC 2.7.1.1, 2.7.1.2
   beta-D-Glucose + ATP => H+ + ADP + beta-D-Glucose 6-phosphate  (cytosol)
   Genes: gnl_DSMZ_unitig_0_quiver_consensus_5282915_5281983

3. ATP:alpha-D-glucose 6-phosphotransferase, EC 2.7.1.1, 2.7.1.2
   ATP + ALPHA-D-GLUCOSE => H+ + ADP + 6-O-phosphonato-alpha-D-glucopyranose  (cytosol)
   Genes: gnl_DSMZ_unitig_0_quiver_consensus_5282915_5281983

Subsystem: trehalose degradation IV